A KEGG organism pathway
Organism: Anabaena sp. YBS01 (Prokaryotes > Bacteria > Cyanobacteriota > Anabaena)
Projected from a reference pathway through KEGG orthologs, so not all of it need apply to this organism.
Only part of this genome's gene assignments is listed here.

## Reaction sequence 1 (genes listed for only part of it)
1) Pimeloyl-[acyl-carrier protein] => 8-Amino-7-oxononanoate. Pimeloyl-[acyl-carrier protein] + L-Alanine <=> 8-Amino-7-oxononanoate + Acyl-carrier protein + CO2 (R10124, EC 2.3.1.47). Catalysed by 8-amino-7-oxononanoate synthase: bioF (EH233_21560).
2) New starting compound: Pimeloyl-CoA => 8-Amino-7-oxononanoate. Pimeloyl-CoA + L-Alanine <=> 8-Amino-7-oxononanoate + CoA + CO2 (R03210, EC 2.3.1.47). Catalysed by 8-amino-7-oxononanoate synthase: bioF.
3) 8-Amino-7-oxononanoate => 7,8-Diaminononanoate. Reaction R03231.
4) 7,8-Diaminononanoate => Dethiobiotin. ATP + 7,8-Diaminononanoate + CO2 <=> ADP + Orthophosphate + Dethiobiotin (R03182, EC 6.3.3.3). Catalysed by dethiobiotin synthetase: bioD (EH233_09805).
5) Dethiobiotin => Biotin. Dethiobiotin + Sulfur donor + 2 S-Adenosyl-L-methionine + 2 e- + 2 H+ <=> Biotin + 2 L-Methionine + 2 5'-Deoxyadenosine (R01078, EC 2.8.1.6). Catalysed by biotin synthase: EH233_04290.

## Further reactions
- 3-Hydroxyglutaryl-[acp] methyl ester => Enoylglutaryl-[acp] methyl ester. 3-Hydroxyglutaryl-[acp] methyl ester <=> Enoylglutaryl-[acp] methyl ester + H2O (R10117, EC 4.2.1.59). Catalysed by 3-hydroxyacyl-[acyl-carrier-protein] dehydratase: fabZ (EH233_24160).
- Enoylglutaryl-[acp] methyl ester => Glutaryl-[acp] methyl ester. Enoylglutaryl-[acp] methyl ester + NADPH + H+ <=> Glutaryl-[acp] methyl ester + NADP+ (R10118, EC 1.3.1.10). Catalysed by enoyl-[acyl-carrier protein] reductase I: fabI (EH233_24490).
- 3-Hydroxypimeloyl-[acp] methyl ester => Enoylpimeloyl-[acp] methyl ester. 3-Hydroxypimeloyl-[acp] methyl ester <=> Enoylpimeloyl-[acp] methyl ester + H2O (R10121, EC 4.2.1.59). Catalysed by 3-hydroxyacyl-[acyl-carrier-protein] dehydratase: fabZ.
- Enoylpimeloyl-[acp] methyl ester => Pimeloyl-[acyl-carrier protein] methyl ester. Enoylpimeloyl-[acp] methyl ester + NADPH + H+ <=> Pimeloyl-[acyl-carrier protein] methyl ester + NADP+ (R10122, EC 1.3.1.10). Catalysed by enoyl-[acyl-carrier protein] reductase I: fabI.
- 8-Amino-7-(carboxyamino)nonanoate => Dethiobiotin. 8-Amino-7-(carboxyamino)nonanoate + ATP <=> Dethiobiotin + ADP + Orthophosphate (R12934, EC 6.3.3.3). Catalysed by dethiobiotin synthetase: bioD.

The pathway described above: Biotin metabolism - Anabaena sp. YBS01
KEGG pathway ann00780
Class: Metabolism > Metabolism of cofactors and vitamins

Biotin (vitamin H or vitamin B7) is the essential cofactor of biotin-dependent carboxylases, such as pyruvate carboxylase and acetyl-CoA carboxylase. Mammals cannot synthesize biotin, while in bacteria, fungi, and plants it is synthesized from pimelate thioester through different pathways. In E. coli and many organisms, pimelate thioester is derived from malonyl-ACP. The pathway starts with the methylation to malonyl-ACP methyl ester, followed by the fatty acid chain elongation cycle to form pimeloyl-ACP methyl ester, which is then demethylated to form pimeloyl-ACP. Pimeloyl-ACP is converted to biotin through the final four steps in the biotin bicyclic ring assembly, which are conserved among biotin-producing organisms. In B. subtilis, biotin is derived from pimeloyl-ACP formed by oxidative cleavage of long-chain acyl-ACPs. Some bacteria synthesize biotin from pimeloyl-CoA derived from pimelate. Biotin is covalently attached to biotin-dependent carboxylase by biotin protein ligase, also known as holocarboxylase synthase in mammals, to form an active holocarboxylase. After degradation of the biotinylated carboxylase into biocytin, it is further degraded by biotinidase to release free biotin, which is recycled in holocarboxylase synthesis. Biotin is catabolized by beta-oxidation of the valeric acid side chain or oxidation of sulfur in the heterocyclic ring.
